382_genome (pavan-kumar-s/community_modelling): glucosylglycerol biosynthesis
Organism: an organism or community that the file does not name
10 reactions and 5 genes.

1. sn-Glycerol-3-phosphate:NAD+ 2-oxidoreductase (rxn00611_c0), EC 1.1.1.8
   H+ + NADH + Glycerone-phosphate => NAD + Glycerol-3-phosphate  (cytosol)
   Genes: NODE_1_2331233_2330223
   KEGG R00842; MetaNetX MNXR99876

2. ADP-glucose:sn-glycerol-3-phosphate 2-b-D-glucosyltransferase (rxn03635_c0), EC 2.4.1.213
   H+ + Glycerol-3-phosphate + ADPglucose <=> ADP + 2-(beta-D-Glucosyl)-sn-glycerol 3-phosphate  (cytosol)
   Genes: NODE_1_458912_457491

3. 2-(beta-D-glucosyl)-sn-glycerol-3-phosphate phosphohydrolase (rxn04038_c0), EC 3.1.3.69
   H2O + 2-(beta-D-Glucosyl)-sn-glycerol 3-phosphate => Phosphate + H+ + 2-(beta-D-Glucosyl)-sn-glycerol  (cytosol)

4. sn-Glycerol-3-phosphate:NADP+ 2-oxidoreductase (rxn00612_c0), EC 1.1.1.94
   H+ + NADPH + Glycerone-phosphate => NADP + Glycerol-3-phosphate  (cytosol)
   Genes: NODE_1_2331233_2330223
   KEGG R00844; MetaNetX MNXR99877

5. ATP:alpha-D-glucose-1-phosphate adenylyltransferase (rxn00695_c0), EC 2.7.7.27
   ATP + Glucose-1-phosphate <=> PPi + ADPglucose  (cytosol)
   Genes: NODE_1_2117399_2116164
   KEGG R00948; MetaNetX MNXR100243

6. alpha-D-Glucose 1-phosphate 1,6-phosphomutase (rxn00704_c0), EC 5.4.2.2, 2.7.5.1
   Glucose-1-phosphate <=> D-glucose-6-phosphate  (cytosol)
   Genes: NODE_1_3971848_3973485
   KEGG R08639; MetaNetX MNXR102548

7. D-Ribose 1,5-phosphomutase (rxn00778_c0), EC 5.4.2.2, 2.7.5.1
   Ribose 1-phosphate <=> ribose-5-phosphate  (cytosol)
   Genes: NODE_1_3971848_3973485 or NODE_1_3262874_3264094
   MetaNetX MNXR106810

8. alpha-D-Hexose 1-phosphate 1,6-phosphomutase (rxn02379_c0), EC 5.4.2.2, 2.7.5.1
   alpha-D-Hexose 1-phosphate <=> alpha-D-Hexose 6-phosphate  (cytosol)
   Genes: NODE_1_3971848_3973485
   KEGG R03319; MetaNetX MNXR108091

9. alpha-D-glucose 1,6-phosphomutase (rxn12204_c0), EC 5.4.2.2, 2.7.5.1
   Glucose-1-phosphate <=> beta-D-Glucose 6-phosphate  (cytosol)
   Genes: NODE_1_3971848_3973485

10. D-Ribose 1,5-phosphomutase (rxn15115_c0), EC 5.4.2.2, 2.7.5.1
   Ribose 1-phosphate <=> alpha-D-Ribose 5-phosphate  (cytosol)
   Genes: NODE_1_3971848_3973485 or NODE_1_3262874_3264094

Genes: NODE_1_2331233_2330223, NODE_1_2117399_2116164, NODE_1_3971848_3973485, NODE_1_3262874_3264094, NODE_1_458912_457491